AGORA2 Staphylococcus epidermidis NIH06004: Methionine and cysteine metabolism
Organism: Staphylococcus epidermidis NIH06004
25 reactions and 35 genes.

reaction | equation | compartment | EC | gene rule | PMID
Methyltransferase | 5 Methyltetrahydropteroyltri L glutamate + S-Adenosyl-L-homocysteine + proton <=> S-Adenosyl-L-methionine + Tetrahydropteroyltri L glutamate | cytosol | 2.1.1.- | HMPREF1389_RS08445 or metE [WP_002437223.1] | -
S-adenosyl-L-methionine:S-adenosyl-L-methionine 3-amino-3-carboxypropyltransferase | 3 S-Adenosyl-L-methionine <=> 3 5-Methylthioadenosine + 4 proton + Nicotianamine | cytosol | - | HMPREF1389_RS00645 or EQW00_RS11645 [WP_001829369.1] or cysK [WP_001832242.1] | -
Adenosylhomocysteinase | S-Adenosyl-L-homocysteine + Water <=> Adenosine + L-homocysteine | cytosol | 3.3.1.1 | EQW00_RS04715 [WP_002457081.1] | -
Cystathionine Beta-Synthase | L-homocysteine + L-serine => L-cystathionine + Water | cytosol | 4.2.1.22 | 1155134.3.2361_5.peg or 1155134.3.857_8.peg | -
Cystathionine G-Lyase | L-cystathionine + Water => 2-Oxobutanoate + L-cysteine + Ammonium | cytosol | 4.4.1.1 | HMPREF1389_RS08205 | -
O-succinylhomoserine lyase (elimination), reversible | Water + O-Succinyl-L-homoserine <=> 2-Oxobutanoate + proton + Ammonium + Succinate | cytosol | 4.2.99.9 | EQW00_RS11640 [WP_001829386.1] or WP_001831348.1 or HMPREF1389_RS08430 | -
O-succinylhomoserine lyase reversible | L-cysteine + O-Succinyl-L-homoserine <=> L-cystathionine + proton + Succinate | cytosol | 4.2.99.9 | EQW00_RS11640 [WP_001829386.1] or WP_001831348.1 or HMPREF1389_RS08430 | -
cystathionine b-lyase | L-cystathionine + Water => L-homocysteine + Ammonium + Pyruvate | cytosol | 4.4.1.8 | 1155134.3.806_18.peg | -
5 methyltetrahydropteroyltriglutamate homocysteine S methyltransferase | 5 Methyltetrahydropteroyltri L glutamate + L-homocysteine => L-methionine + Tetrahydropteroyltri L glutamate | cytosol | 2.1.1.14 | 1155134.3.804_18.peg | -
Methionine Adenosyltransferase | ATP + Water + L-methionine => S-Adenosyl-L-methionine + hydrogenphosphate + Diphosphate | cytosol | 2.5.1.6 | HMPREF1389_RS02245 | -
L-methionine-S-oxide reductase, reversible | L-Methionine Sulfoxide + Reduced thioredoxin <=> Water + L-methionine + Oxidized thioredoxin | cytosol | 1.8.4.13, 1.8.4.14 | HMPREF1389_RS03870 or HMPREF1389_RS09975 | -
cysteine synthase (Thiosulfate) | O-Acetyl-L-serine + Reduced thioredoxin + thiosulfate(2-) <=> Acetate + L-cysteine + proton + Sulfite + Oxidized thioredoxin | cytosol | 2.5.1.47 | EQW00_RS11645 [WP_001829369.1] or cysK [WP_001832242.1] or HMPREF1389_RS00645 | -
Cysteine Desulfhydrase | L-cysteine + Water => Hydrogen sulfide + Ammonium + Pyruvate | cytosol | 4.4.1.1 | HMPREF1389_RS08205 or (WP_002455910.1 or HMPREF1389_RS08435) | -
cysteine synthase | O-Acetyl-L-serine + Hydrogen sulfide => Acetate + L-cysteine + proton | cytosol | 2.5.1.47 | 1155134.3.2361_5.peg or 1155134.3.857_8.peg | -
O-Acetyl-L-homoserine succinate-lyase (adding cysteine) | O-Acetyl-L-homoserine + L-cysteine => Acetate + L-cystathionine + proton | cytosol | 2.5.1.48 | 1155134.3.807.peg | -
3-sulfolactate bisulfite-lyase | 3-Sulfolactate <=> proton + Pyruvate + Sulfite | cytosol | - | EQW00_RS07195 [WP_002456519.1] | -
3-Mercaptopyruvate:Cyanide Sulfurtransferase | 3-mercaptopyruvate + Sulfite => Pyruvate + thiosulfate(2-) | cytosol | 2.8.1.2 | HMPREF1389_RS09650 or bioB [WP_001830464.1] | -
S-adenosylhomocysteine nucleosidase reversible | S-Adenosyl-L-homocysteine + Water <=> Adenine + S-Ribosyl-L-homocysteine | cytosol | 3.2.2.9 | HMPREF1389_RS03075 and HMPREF1389_RS03075 | -
S-ribosylhomocysteine cleavage enzyme | S-Ribosyl-L-homocysteine => 4,5-dihydroxy-2,3-pentanedione + L-homocysteine | cytosol | 4.4.1.21 | EQW00_RS04040 [WP_001829929.1] or HMPREF1389_RS00965 | -
homoserine O-trans-acetylase | Acetyl-CoA + L-homoserine <=> O-Acetyl-L-homoserine + Coenzyme A | cytosol | 2.3.1.31 | 1155134.3.754.peg | -
3-Mercaptolactate:NAD+ Oxidoreductase | 3-Mercaptolactate + Nicotinamide adenine dinucleotide <=> proton + 3-mercaptopyruvate + Nicotinamide adenine dinucleotide - reduced | cytosol | 1.1.1.27 | EQW00_RS01975 [WP_001830650.1] or HMPREF1389_RS10505 | -
3-Mercaptopyruvate Sulfurtransferase | hydrogen cyanide + 3-mercaptopyruvate => proton + Pyruvate + thiocyanate | cytosol | 2.8.1.2 | HMPREF1389_RS09650 or bioB [WP_001830464.1] | -
RE3009C | Phosphoadenosine phosphosulfate + Reduced thioredoxin => 2 proton + adenosine 3,5-bismonophosphate(4-) + Sulfite + Oxidized thioredoxin | cytosol | - | HMPREF1389_RS10340 and HMPREF1389_RS10340 | -
Serine acetyltransferase (EC 2.3.1.30) | Acetyl-CoA + L-serine => O-Acetyl-L-serine + Coenzyme A | cytosol | 2.3.1.30 | 1155134.3.1628_1.peg or 1155134.3.1717_3.peg | -
L-Serine Ammonia-Lyase Ec:4.3.1.17 | L-serine => Ammonium + Pyruvate | cytosol | 4.3.1.17 | WP_001832363.1 or (HMPREF1389_RS10810 and HMPREF1389_RS10805) | -